One subsystem of AGORA2 Acinetobacter baumannii NIPH 1362, a genome-scale metabolic model of Acinetobacter baumannii NIPH 1362, version 2.01: 25 reactions and 37 genes.

reaction | equation | compartment | EC | gene rule | PMID
alcohol dehydrogenase (ethanol) | Ethanol + NAD+ ⇌ Acetaldehyde + H+ + NADH | cytosol | 1.1.1.1, 1.1.1.71 | F982_RS09820 or F982_RS08025 or F982_RS22660 or F982_RS19100 or F982_RS07785 or F982_RS05970 | -
Aldehyde Dehydrogenase (Acetaldehyde, NAD) | Acetaldehyde + H2O + NAD+ → Acetate + 2 H+ + NADH | cytosol | 1.2.1.3, 1.2.1.5 | F982_RS13380 or F982_RS09525 or F982_RS05915 or F982_RS14395 or F982_RS07770 or F982_RS05680 or F982_RS12320 or F982_RS16715 | -
Acetyl Coenzyme A Synthetase | Acetate + ATP + CoA → Acetyl-CoA + AMP + Diphosphate | cytosol | 6.2.1.1 | F982_RS21790 | -
pyruvate dehydrogenase (dihydrolipoamide) reversible | S-Acetyldihydrolipoamide + CoA ⇌ Acetyl-CoA + dihydrolipoamide | cytosol | 2.3.1.12 | F982_RS22115 or F982_RS10480 | -
pyruvate dehydrogenase (dihydrolipoamide dehydrogenase) | dihydrolipoamide + NAD+ → H+ + lipoamide + NADH | cytosol | 1.8.1.4 | F982_RS20165 or F982_RS19015 or F982_RS10475 | -
Thiamin diphosphate carboxylase | Acetaldehyde + Thiamine diphosphate ⇌ Hydroxy ethyl Thiamin diphosphate | cytosol | - | F982_RS05690 | -
aldehyde dehydrogenase D glyceraldehyde NAD | D-Glyceraldehyde + H2O + NAD+ → D-glycerate + 2 H+ + NADH | cytosol | - | F982_RS14395 or F982_RS05915 or F982_RS09525 or F982_RS13380 or F982_RS12320 or F982_RS05680 or F982_RS07770 or F982_RS16715 | -
Enolase | D-Glycerate 2-phosphate ⇌ H2O + Phosphoenolpyruvate | cytosol | 4.2.1.11 | 1217642.3.935_3.peg | -
Pyruvate Kinase | ADP + H+ + Phosphoenolpyruvate → ATP + Pyruvate | cytosol | 2.7.1.40 | - | -
L-Lactate Dehydrogenase | L-lactate + NAD+ ⇌ H+ + NADH + Pyruvate | cytosol | 1.1.1.27 | F982_RS18515 | -
phosphoenolpyruvate synthase | ATP + H2O + Pyruvate → AMP + 2 H+ + Phosphoenolpyruvate + phosphate | cytosol | 2.7.9.2 | F982_RS07450 | -
fructose-1-phosphate kinase | ATP + D-Fructose 1-phosphate → ADP + D-Fructose 1,6-bisphosphate + H+ | cytosol | 2.7.1.56 | F982_RS08915 and unknown gene | -
Fructose-Bisphosphate Aldolase | D-Fructose 1,6-bisphosphate ⇌ Dihydroxyacetone phosphate + Glyceraldehyde 3-phosphate | cytosol | 4.1.2.13 | 1217642.3.1349_5.peg | -
Triose-Phosphate Isomerase | Dihydroxyacetone phosphate ⇌ Glyceraldehyde 3-phosphate | cytosol | 5.3.1.1 | 1217642.3.2595_45.peg | -
Glyceraldehyde-3-Phosphate Dehydrogenase | Glyceraldehyde 3-phosphate + NAD+ + phosphate ⇌ 3-Phospho-D-glyceroyl phosphate + H+ + NADH | cytosol | 1.2.1.12, 1.2.1.59 | 1217642.3.1783_11.peg or 1217642.3.2439_13.peg | -
D-Glyceraldehyde-3-phosphate:NADP+ oxidoreductase(phosphorylating) | Glyceraldehyde 3-phosphate + NADP+ + phosphate ⇌ 3-Phospho-D-glyceroyl phosphate + H+ + NADPH | cytosol | 1.2.1.13, 1.2.1.59 | 1217642.3.179_15.peg or 1217642.3.2439_13.peg | -
Phosphoglycerate Kinase | 3-Phospho-D-glycerate + ATP ⇌ 3-Phospho-D-glyceroyl phosphate + ADP | cytosol | 2.7.2.3 | 1217642.3.1351_30.peg | -
Fructose-Bisphosphatase | D-Fructose 1,6-bisphosphate + H2O → D-Fructose 6-phosphate + phosphate | cytosol | 3.1.3.11 | 1217642.3.118_8.peg | -
beta-D-Glucose 6-phosphate ketol-isomerase | beta-D-glucose 6-phosphate ⇌ D-Fructose 6-phosphate | cytosol | 5.3.1.9 | F982_RS18540 | -
Glucose-6-Phosphate Isomerase | D-Glucose 6-phosphate ⇌ D-Fructose 6-phosphate | cytosol | 5.3.1.9 | 1217642.3.2834_27.peg | -
Phosphoenolpyruvate Carboxykinase (GTP) | GTP + Oxaloacetate → CO2 + GDP + Phosphoenolpyruvate | cytosol | 4.1.1.32 | 1217642.3.41_21.peg | -
Phosphofructokinase | ATP + D-Tagatose 6-phosphate → ADP + H+ + D-Tagatose 1,6-biphosphate | cytosol | 2.7.1.11 | unknown gene and F982_RS08915 | -
Phosphoglycerate Mutase | D-Glycerate 2-phosphate ⇌ 3-Phospho-D-glycerate | cytosol | 5.4.2.1, 5.4.2.11, 5.4.2.12 | 1217642.3.2688_34.peg | -
Phosphoglucomutase | D-Glucose 1-phosphate ⇌ D-Glucose 6-phosphate | cytosol | 5.4.2.2, 5.4.2.5, 5.4.2.8 | F982_RS14800 | -
alpha-D-Glucose 6-phosphate ketol-isomerase | D-Glucose 6-phosphate ⇌ beta-D-glucose 6-phosphate | cytosol | 5.3.1.9 | F982_RS18540 | -

Genes: F982_RS21790, F982_RS09820, F982_RS08025, F982_RS22660, F982_RS19100, F982_RS07785, F982_RS05970, F982_RS13380, F982_RS09525, F982_RS05915, F982_RS14395, F982_RS07770, F982_RS05680, F982_RS12320, F982_RS16715, 1217642.3.935_3.peg, 1217642.3.1349_5.peg, 1217642.3.118_8.peg, F982_RS08915, F982_RS18540, 1217642.3.1783_11.peg, 1217642.3.2439_13.peg, 1217642.3.179_15.peg, F982_RS18515, F982_RS22115, F982_RS10480, F982_RS20165, F982_RS19015, F982_RS10475, 1217642.3.41_21.peg, 1217642.3.2834_27.peg, 1217642.3.1351_30.peg, 1217642.3.2688_34.peg, F982_RS14800, F982_RS07450, F982_RS05690, 1217642.3.2595_45.peg

Subsystem: Glycolysis/gluconeogenesis